GCA_002925905.1 (dienerlab/2026_strain_course): TCA cycle V (2-oxoglutarate synthase)
Organism: an organism or community that the file does not name
28 reactions and 22 genes.

reaction | equation | compartment | EC | gene rule | PMID
(S)-malate:NAD+ oxidoreductase | NAD + L-Malate <-> H+ + NADH + Oxaloacetate | cytosol | 1.1.1.37 | PRDB01000004_1_282 | -
acetyl-CoA:oxaloacetate C-acetyltransferase (thioester-hydrolysing) | H2O + Acetyl-CoA + Oxaloacetate -> H+ + CoA + Citrate | cytosol | 2.3.3.3, 2.3.3.16, 2.3.3.1 | PRDB01000002_1_630 or PRDB01000008_1_32 | -
citrate hydroxymutase | Citrate <-> Isocitrate | cytosol | 4.2.1.3 | PRDB01000001_1_1084 or PRDB01000001_1_985 or PRDB01000021_1_43 or PRDB01000027_1_6 | -
Isocitrate:NADP+ oxidoreductase (decarboxylating) | NADP + Isocitrate -> CO2 + NADPH + 2-Oxoglutarate | cytosol | 1.1.1.42 | PRDB01000011_1_62 | -
2-oxoglutarate synthase | H+ + CO2 + Succinyl-CoA + 2 Reducedferredoxin <-> 2-Oxoglutarate + CoA + 2 Oxidizedferredoxin | cytosol | 1.2.7.3 | - | -
Isocitrate:NADP+ oxidoreductase (decarboxylating) | NADP + Isocitrate <-> H+ + NADPH + Oxalosuccinate | cytosol | 1.1.1.42 | PRDB01000011_1_62 | -
oxalosuccinate carboxy-lyase (2-oxoglutarate-forming) | H+ + Oxalosuccinate -> CO2 + 2-Oxoglutarate | cytosol | 1.1.1.42 | PRDB01000011_1_62 | -
Isocitrate:NADP+ oxidoreductase | NADP + D-threo-Isocitric acid <-> H+ + NADPH + Oxalosuccinate | cytosol | 1.1.1.42 | PRDB01000011_1_62 | -
Isocitrate:NADP+ oxidoreductase | NADP + D-erythro-Isocitric acid <-> H+ + NADPH + Oxalosuccinate | cytosol | 1.1.1.42 | PRDB01000011_1_62 | -
isocitrate hydro-lyase (cis-aconitate-forming) | Isocitrate <-> H2O + cis-Aconitate | cytosol | 4.2.1.3 | PRDB01000001_1_1084 or PRDB01000001_1_985 or PRDB01000021_1_43 or PRDB01000027_1_6 | -
citrate hydro-lyase (cis-aconitate-forming) | Citrate <-> H2O + cis-Aconitate | cytosol | 4.2.1.3 | PRDB01000001_1_1084 or PRDB01000001_1_985 or PRDB01000021_1_43 or PRDB01000027_1_6 | -
isocitrate hydro-lyase (cis-aconitate-forming) | D-threo-Isocitric acid <-> H2O + cis-Aconitate | cytosol | 4.2.1.3 | PRDB01000001_1_1084 or PRDB01000001_1_985 or PRDB01000021_1_43 or PRDB01000027_1_6 | -
isocitrate hydro-lyase (cis-aconitate-forming) | D-erythro-Isocitric acid <-> H2O + cis-Aconitate | cytosol | 4.2.1.3 | PRDB01000001_1_1084 or PRDB01000001_1_985 or PRDB01000021_1_43 or PRDB01000027_1_6 | -
citrate hydroxymutase | Citrate <-> D-threo-Isocitric acid | cytosol | 4.2.1.3 | PRDB01000001_1_1084 or PRDB01000001_1_985 or PRDB01000021_1_43 or PRDB01000027_1_6 | -
Isocitrate:NADP+ oxidoreductase (decarboxylating) | NADP + D-threo-Isocitric acid -> CO2 + NADPH + 2-Oxoglutarate | cytosol | 1.1.1.42 | PRDB01000011_1_62 | -
citrate hydroxymutase | Citrate <-> D-erythro-Isocitric acid | cytosol | 4.2.1.3 | PRDB01000001_1_1084 or PRDB01000001_1_985 or PRDB01000021_1_43 or PRDB01000027_1_6 | -
Isocitrate:NADP+ oxidoreductase (decarboxylating) | NADP + D-erythro-Isocitric acid -> CO2 + NADPH + 2-Oxoglutarate | cytosol | 1.1.1.42 | PRDB01000011_1_62 | -
(S)-malate hydro-lyase (fumarate-forming) | L-Malate <-> H2O + Fumarate | cytosol | 4.2.1.2 | PRDB01000001_1_619 or PRDB01000006_1_126 or PRDB01000006_1_93 or PRDB01000006_1_94 or PRDB01000008_1_20 | -
fumarate reductase | Fumarate + Menaquinol 8 -> Succinate + Menaquinone 8 | cytosol | 1.3.5.1 | PRDB01000001_1_643 and (PRDB01000001_1_644 or PRDB01000001_1_645 or PRDB01000008_1_29 or PRDB01000014_1_14) | -
Succinate:CoA ligase (ADP-forming) | ATP + CoA + Succinate <-> Phosphate + ADP + Succinyl-CoA | cytosol | 6.2.1.5 | (PRDB01000006_1_120 or PRDB01000008_1_24) and (PRDB01000006_1_121 or PRDB01000008_1_25) | -
fumarate reductase complex (i.e. FRD, involved in anaerobic respiration, repressed in aerobic respiration) | Succinate + Ubiquinone-8 -> Fumarate + Ubiquinol-8 | cytosol | 1.3.5.1 | PRDB01000001_1_643 and (PRDB01000001_1_644 or PRDB01000001_1_645 or PRDB01000008_1_29 or PRDB01000014_1_14) | -
fumarate reductase | Fumarate + 2-Demethylmenaquinol 8 -> Succinate + 2-Demethylmenaquinone 8 | cytosol | 1.3.5.1 | PRDB01000001_1_643 and (PRDB01000001_1_644 or PRDB01000001_1_645 or PRDB01000008_1_29 or PRDB01000014_1_14) | -
Succinic dehydrogenase | Succinate + Ubiquinone-6 -> Fumarate + Ubiquinol-6 | cytosol | 1.3.5.1 | PRDB01000001_1_643 and (PRDB01000001_1_644 or PRDB01000001_1_645 or PRDB01000008_1_29 or PRDB01000014_1_14) | -
fumarate reductase | Fumarate + Menaquinol6 -> Succinate + Menaquinone6 | cytosol | 1.3.5.1 | PRDB01000001_1_643 and (PRDB01000001_1_644 or PRDB01000001_1_645 or PRDB01000008_1_29 or PRDB01000014_1_14) | -
succinate dehydrogenase (menaquinol 7:0 proton) | Fumarate [cytosol] + mql7 [extracellular space] <-> Succinate [cytosol] + Menaquinone 7 [extracellular space] | several | 1.3.5.1 | PRDB01000001_1_643 and (PRDB01000001_1_644 or PRDB01000001_1_645 or PRDB01000008_1_29 or PRDB01000014_1_14) | -
succinate dehydrogenase (methylmenaquinol 7: 0proton) | Fumarate [cytosol] + methymenaquinol 7 [extracellular space] -> Succinate [cytosol] + methylmenaquinone 7 [extracellular space] | several | 1.3.5.1 | PRDB01000001_1_643 and (PRDB01000001_1_644 or PRDB01000001_1_645 or PRDB01000008_1_29 or PRDB01000014_1_14) | -
Itaconate:CoA ligase (ADP-forming) | H+ + ATP + CoA + Itaconate <-> Phosphate + ADP + Itaconyl-CoA | cytosol | 6.2.1.5 | (PRDB01000006_1_120 or PRDB01000008_1_24) and (PRDB01000006_1_121 or PRDB01000008_1_25) | -
3-(3,5-Diiodo-4-hydroxyphenyl)lactate:NAD+ oxidoreductase | NAD + 3-(3,5-Diiodo-4-hydroxyphenyl)lactate <-> H+ + NADH + 3,5-Diiodo-4-hydroxyphenylpyruvate | cytosol | 1.1.1.37 | PRDB01000004_1_282 | -